One subsystem of 47839.7 (emmamglass/ProbioticsAndWomensHealth), a genome-scale metabolic model of Mycobacterium triplex: 4 reactions and 17 genes.
The model file names no subsystems; reactions are grouped by the subsystem or pathway that their identifiers have in BiGG, VMH, KEGG or MetaCyc, so a group may be only a fragment of its pathway.
Gene identifiers with a prefix, such as hyc:E5678_14285, appear to be sequence matches in KEGG and can belong to other species.

1. 3-Hydroxybutanoate:Nad+ Oxidoreductase, Glyoxysome, EC 1.1.1.30
   (R)-3-Hydroxybutanoate + NAD <-> NADH + H+ + Acetoacetate  (cytosol)
   Genes: hyc:E5678_14285 or serw:FY030_15470 or ccro:CMC5_035050 or mfj:MFLOJ_53350

2. Succinyl-Coa:Acetoacetate Coa-Transferase, EC 2.8.3.5
   Acetoacetate + Succinyl-CoA <-> Succinate + Acetoacetyl-CoA  (cytosol)
   Genes: rrz:CS378_19970 or mfj:MFLOJ_29110 or bfv:C628_06315 or rer:RER_12090

3. Hydroxymethylglutaryl Coa Synthase, Mitochondrial, EC 2.3.3.10, 4.1.3.5
   H2O + Acetyl-CoA + Acetoacetyl-CoA -> HMG-CoA + CoA + H+  (cytosol)
   Genes: mfj:MFLOJ_55150 or mir:OCQ_16510 or actw:F7P10_29420 or nou:Natoc_0757 or myn:MyAD_16180 or cai:Caci_5351 or amyy:YIM_21935

4. Hydroxymethylglutaryl Coenzyme A Lyase, EC 4.1.3.4
   HMG-CoA -> Acetyl-CoA + Acetoacetate  (cytosol)
   Genes: mfj:MFLOJ_19960 or mfj:MFLOJ_16320

Subsystem: Synthesis and degradation of ketone bodies